Cardiolipin Biosynthesis CL(18:2(9Z,12Z)/18:4(6Z,9Z,12Z,15Z)/18:2(9Z,12Z)/20:4(5Z,8Z,11Z,14Z)) (SMP0217849)

Organism: Homo sapiens
Category: Metabolic

Description:
Cardiolipin (CL) is an important component of the inner mitochondrial membrane where it constitutes about 20% of the total lipid composition. It is essential for the optimal function of numerous enzymes that are involved in mitochondrial energy metabolism (Wikipedia). Cardiolipin biosynthesis occurs mainly in the mitochondria, but there also exists an alternative synthesis route for CDP-diacylglycerol that takes place in the endoplasmic reticulum. This second route may supplement this pathway. All membrane-localized enzymes are coloured dark green in the image. First, dihydroxyacetone phosphate (or glycerone phosphate) from glycolysis is used by the cytosolic enzyme glycerol-3-phosphate dehydrogenase [NAD(+)] to synthesize sn-glycerol 3-phosphate. Second, the mitochondrial outer membrane enzyme glycerol-3-phosphate acyltransferase esterifies an acyl-group to the sn-1 position of sn-glycerol 3-phosphate to form 1-acyl-sn-glycerol 3-phosphate (lysophosphatidic acid or LPA). Third, the enzyme 1-acyl-sn-glycerol-3-phosphate acyltransferase converts LPA into phosphatidic acid (PA or 1,2-diacyl-sn-glycerol 3-phosphate) by esterifying an acyl-group to the sn-2 position of the glycerol backbone. PA is then transferred to the inner mitochondrial membrane to continue cardiolipin synthesis. Fourth, magnesium-dependent phosphatidate cytidylyltransferase catalyzes the conversion of PA into CDP-diacylglycerol. Fifth, CDP-diacylglycerol--glycerol-3-phosphate 3-phosphatidyltransferase synthesizes phosphatidylglycerophosphate (PGP). Sixth, phosphatidylglycerophosphatase and protein-tyrosine phosphatase dephosphorylates PGP to form phosphatidylglycerol (PG). Last, cardiolipin synthase catalyzes the synthesis of cardiolipin by transferring a phosphatidyl group from a second CDP-diacylglycerol to PG. It requires a divalent metal cation cofactor.

References:
PMID 16678169, PMID 21173190, PMID 22409430, PMID 18238778, PMID 16460752, PMID 24549054, PMID 7772607, PMID 14702039, PMID 17974005